bin_101 (msysbio/microbetag): Metabolite Repair
Organism: an organism or community that the file does not name
6 reactions and 1 gene.
The model file names no subsystems; reactions are grouped by the subsystem or pathway that their identifiers have in BiGG, VMH, KEGG or MetaCyc, so a group may be only a fragment of its pathway.

1. NADH hydratase
   H2O + NADH => (R)-NADHX  (cytosol)
   Genes: none (spontaneous)

2. NADHX epimerase
   Adenosine 5'-(3-{5-[(2S)-5-carbamoyl-2-hydroxy-3,4-dihydropyridin-1-yl]-5-deoxy-?-D-ribofuranosyl} dihydrogen diphosphate) <=> (R)-NADHX  (cytosol)
   Genes: c_000000007451_27653_29236__

3. NADHX dehydratase
   ADP + Adenosine 5'-(3-{5-[(2S)-5-carbamoyl-2-hydroxy-3,4-dihydropyridin-1-yl]-5-deoxy-?-D-ribofuranosyl} dihydrogen diphosphate) => AMP + H+ + NADH + Phosphate  (cytosol)
   Genes: c_000000007451_27653_29236__

4. NADPH hydratase
   H2O + NADPH => (R)-NADPHX  (cytosol)
   Genes: none (spontaneous)

5. NADPHX epimerase
   (R)-NADPHX <=> (S)-NADPHX  (cytosol)
   Genes: c_000000007451_27653_29236__

6. NADPHX dehydratase
   ADP + (S)-NADPHX => AMP + H+ + NADPH + Phosphate  (cytosol)
   Genes: c_000000007451_27653_29236__